The Consensus Genome-Scale Metabolic Model of Yeast (ModelSEED/ModelSEEDDatabase): Lysine biosynthesis
Organism: an organism or community that the file does not name
16 reactions and 15 genes.

reaction | equation | compartment | EC | gene rule | PMID
aspartate kinase | ATP + L-aspartate → 4-phospho-L-aspartate + ADP | cytoplasm | 2.7.2.4 | COBRAProtein263 [HOM3] | 9315655
aspartate-semialdehyde dehydrogenase | 4-phospho-L-aspartate + H+ + NADPH → L-aspartate 4-semialdehyde + NADP(+) + phosphate | cytoplasm | 1.2.1.11 | COBRAProtein177 [HOM2] | 2570346
homoserine dehydrogenase (NADH) | H+ + L-aspartate 4-semialdehyde + NADH → L-homoserine + NAD | cytoplasm | 1.1.1.3 | COBRAProtein511 [HOM6] | 8500624, 11341914
homoserine dehydrogenase (NADP) | H+ + L-aspartate 4-semialdehyde + NADPH → L-homoserine + NADP(+) | cytoplasm | 1.1.1.3 | COBRAProtein511 [HOM6] | 8500624
homocitrate synthase | 2-oxoglutarate + acetyl-CoA + H2O → coenzyme A + H+ + homocitrate | nucleus | 2.3.3.14 | COBRAProtein141 [LYS21] or COBRAProtein148 [LYS20] | -
homocitrate synthase | 2-oxoglutarate + acetyl-CoA + H2O → coenzyme A + H+ + homocitrate | mitochondrion | 2.3.3.14 | COBRAProtein141 [LYS21] or COBRAProtein148 [LYS20] | -
2-methylcitrate dehydratase | homocitrate ⇌ but-1-ene-1,2,4-tricarboxylic acid + H2O | mitochondrion | 4.2.1.36 | COBRAProtein186 [LYS4] | 5908136
homoacontinate hydratase | but-1-ene-1,2,4-tricarboxylic acid + H2O ⇌ homoisocitrate | mitochondrion | 4.2.1.36 | COBRAProtein970 [ACO2] or COBRAProtein186 [LYS4] | 2507177
homoisocitrate dehydrogenase | homoisocitrate + NAD → 2-oxoadipic acid + carbon dioxide + H+ + NADH | mitochondrion | 1.1.1.87 | COBRAProtein440 [LYS12] | 10714900
2-aminoadipate transaminase | 2-oxoadipic acid + L-glutamate ⇌ 2-oxoglutarate + L-2-aminoadipate | cytoplasm | 2.6.1.39, 2.6.1.57, 2.6.1.7 | COBRAProtein281 [YER152C] or COBRAProtein326 [ARO8] or COBRAProtein464 [BNA3] | 10714900, 19342587
phenylalanine transaminase | 2-oxoglutarate + L-phenylalanine ⇌ keto-phenylpyruvate + L-glutamate | cytoplasm | 2.6.1.39, 2.6.1.57 | COBRAProtein326 [ARO8] | 9491082, 9491083
saccharopine dehydrogenase (NADP, L-glutamate forming) | H+ + L-allysine + L-glutamate + NADPH → H2O + L-saccharopine + NADP(+) | cytoplasm | 1.5.1.10 | COBRAProtein757 [LYS9] | 3123231
saccharopine dehydrogenase (NAD, L-lysine forming) | H2O + L-saccharopine + NAD → 2-oxoglutarate + H+ + L-lysine + NADH | cytoplasm | 1.5.1.7 | COBRAProtein458 [LYS1] | 3928261
tryptophan transaminase | 2-oxoglutarate + L-tryptophan → indole-3-pyruvate + L-glutamate | cytoplasm | 2.6.1.39, 2.6.1.57 | COBRAProtein326 [ARO8] | 9491082, 9491083
tyrosine transaminase | 3-(4-hydroxyphenyl)pyruvate + L-glutamate ⇌ 2-oxoglutarate + L-tyrosine | cytoplasm | 2.6.1.39, 2.6.1.57 | COBRAProtein326 [ARO8] | 9491082, 9491083
L-aminoadipate-semialdehyde dehydrogenase (NADPH) | ATP + H+ + L-2-aminoadipate + NADPH → AMP + diphosphate + L-allysine + NADP(+) | cytoplasm | 1.2.1.31, 1.2.1.95, 2.7.8.7 | COBRAProtein60 [LYS2] and COBRAProtein321 [LYS5] | 3928261

Genes: COBRAProtein281, COBRAProtein326, COBRAProtein464, COBRAProtein186, COBRAProtein263, COBRAProtein177, COBRAProtein970, COBRAProtein141, COBRAProtein148, COBRAProtein440, COBRAProtein511, COBRAProtein60, COBRAProtein321, COBRAProtein458, COBRAProtein757